D-Glutamine and D-glutamate metabolism in Candidatus Apopatosoma intestinale
Subsystem of 1262966.0 (lanl/friendlyNets), a genome-scale metabolic model of Candidatus Apopatosoma intestinale. It holds 3 reactions and 3 genes.
The model file names no subsystems; reactions are grouped by the subsystem or pathway that their identifiers have in BiGG, VMH, KEGG or MetaCyc, so a group may be only a fragment of its pathway.

reaction | equation | compartment | EC | gene rule | PMID
rxn02286_c0: UDP-N-acetylmuramate:L-alanine ligase (ADP-forming) | UDP-MurNAc + ATP + L-Alanine → UDP-N-acetylmuramoyl-L-alanine + ADP + Phosphate + H+ | cytosol | 6.3.2.8 | CCZ20669.1 | -
rxn02008_c0: UDP-N-acetylmuramoyl-L-alanine:D-glutamate ligase(ADP-forming) | D-Glutamate + ATP + UDP-N-acetylmuramoyl-L-alanine → ADP + Phosphate + H+ + UDP-N-acetylmuramoyl-L-alanyl-D-glutamate | cytosol | 6.3.2.9 | CCZ21033.1 | -
rxn00193_c0: glutamate racemase | L-Glutamate ⇌ D-Glutamate | cytosol | 5.1.1.3 | CCZ20141.1 | -

Genes: CCZ20669.1, CCZ21033.1, CCZ20141.1